Folate biosynthesis - Campylobacter lari NCTC 11845
KEGG pathway cln00790
Organism: Campylobacter lari NCTC 11845 (Prokaryotes > Bacteria > Campylobacterota > Campylobacter)
Genes are placed on KEGG's reference pathway by orthology. The organism may not use every step.
Class: Metabolism > Metabolism of cofactors and vitamins

PreQ1 biosynthesis, GTP => 7-Aminomethyl-7-deazaguanine (module M00988, complete in this genome):
(1) GTP => Formamidopyrimidine nucleoside triphosphate. GTP + H2O <=> Formamidopyrimidine nucleoside triphosphate (R00428, EC 3.5.4.16). Catalysed by GTP cyclohydrolase IA: folE (UPTC3659_1690); GTP cyclohydrolase I: UPTC3659_1212.
(2) Formamidopyrimidine nucleoside triphosphate => 2,5-Diaminopyrimidine nucleoside triphosphate. Formamidopyrimidine nucleoside triphosphate + H2O <=> 2,5-Diaminopyrimidine nucleoside triphosphate + Formate (R05046, EC 3.5.4.16). Catalysed by GTP cyclohydrolase IA: folE; GTP cyclohydrolase I: UPTC3659_1212.
(3) 2,5-Diaminopyrimidine nucleoside triphosphate <=> 2,5-Diamino-6-(5'-triphosphoryl-3',4'-trihydroxy-2'-oxopentyl)-amino-4-oxopyrimidine (R05048, EC 3.5.4.16). Catalysed by GTP cyclohydrolase IA: folE; GTP cyclohydrolase I: UPTC3659_1212.
(4) 2,5-Diamino-6-(5'-triphosphoryl-3',4'-trihydroxy-2'-oxopentyl)-amino-4-oxopyrimidine => 7,8-Dihydroneopterin 3'-triphosphate. 7,8-Dihydroneopterin 3'-triphosphate + H2O <=> 2,5-Diamino-6-(5'-triphosphoryl-3',4'-trihydroxy-2'-oxopentyl)-amino-4-oxopyrimidine (R04639, EC 3.5.4.16). Catalysed by GTP cyclohydrolase IA: folE; GTP cyclohydrolase I: UPTC3659_1212.
(5) 7,8-Dihydroneopterin 3'-triphosphate => 6-Carboxy-5,6,7,8-tetrahydropterin. 7,8-Dihydroneopterin 3'-triphosphate + H2O <=> 6-Carboxy-5,6,7,8-tetrahydropterin + Acetaldehyde + Triphosphate (R09959, EC 4.1.2.50). Catalysed by 6-pyruvoyltetrahydropterin/6-carboxytetrahydropterin synthase: queD (UPTC3659_1637).
(6) 6-Carboxy-5,6,7,8-tetrahydropterin => 7-Carboxy-7-carbaguanine. 6-Carboxy-5,6,7,8-tetrahydropterin <=> 7-Carboxy-7-carbaguanine + Ammonia (R10002, EC 4.3.99.3). Catalysed by 7-carboxy-7-deazaguanine synthase: queE (UPTC3659_1638).
(7) 7-Carboxy-7-carbaguanine => 7-Cyano-7-carbaguanine. 2 ATP + Ammonia + 7-Carboxy-7-carbaguanine <=> 2 AMP + 2 Diphosphate + 7-Cyano-7-carbaguanine (R09978, EC 6.3.4.20). Catalysed by 7-cyano-7-deazaguanine synthase: queC (UPTC3659_0835).
(8) 7-Cyano-7-carbaguanine => 7-Aminomethyl-7-carbaguanine. 7-Aminomethyl-7-carbaguanine + 2 NADP+ <=> 7-Cyano-7-carbaguanine + 2 NADPH + 2 H+ (R07605, EC 1.7.1.13). Catalysed by 7-cyano-7-deazaguanine reductase: queF (UPTC3659_0011).

Molybdenum cofactor biosynthesis, GTP => molybdenum cofactor (module M00880, complete in this genome):
(1) GTP => (8S)-3',8-Cyclo-7,8-dihydroguanosine 5'-triphosphate. GTP + S-Adenosyl-L-methionine + Reduced acceptor <=> (8S)-3',8-Cyclo-7,8-dihydroguanosine 5'-triphosphate + 5'-Deoxyadenosine + L-Methionine + Acceptor (R09394, EC 4.1.99.22). Catalysed by GTP 3',8-cyclase: moaA (UPTC3659_1639).
(2) (8S)-3',8-Cyclo-7,8-dihydroguanosine 5'-triphosphate => Precursor Z. (8S)-3',8-Cyclo-7,8-dihydroguanosine 5'-triphosphate + H2O <=> Precursor Z + Diphosphate (R11372, EC 4.6.1.17). Catalysed by cyclic pyranopterin monophosphate synthase: moaC (UPTC3659_0163).
(3) Precursor Z => Molybdopterin. Precursor Z + 2 Thiocarboxy-[sulfur-carrier protein] <=> Molybdopterin + 2 Sulfur-carrier protein (R09395, EC 2.8.1.12). Catalysed by molybdopterin synthase catalytic subunit: moaE (UPTC3659_0367).
(4) Molybdopterin => Adenylated molybdopterin. ATP + Molybdopterin <=> Diphosphate + Adenylated molybdopterin (R09726, EC 2.7.7.75). Catalysed by molybdopterin adenylyltransferase: mogA (UPTC3659_0807).
(5) Adenylated molybdopterin => Molybdoenzyme molybdenum cofactor. Adenylated molybdopterin + Molybdate <=> Molybdoenzyme molybdenum cofactor + AMP + H2O (R09735, EC 2.10.1.1). Catalysed by molybdopterin molybdotransferase: moeA2 (UPTC3659_0366), moeA1 (UPTC3659_0848).

Tetrahydrofolate biosynthesis, GTP => THF (module M00126, partly present):
(1) GTP => Formamidopyrimidine nucleoside triphosphate. Reaction R00428 (folE, UPTC3659_1212), as in step 1 of module M00988.
(2) Formamidopyrimidine nucleoside triphosphate => 2,5-Diaminopyrimidine nucleoside triphosphate. Reaction R05046 (folE, UPTC3659_1212), as in step 2 of module M00988.
(3) 2,5-Diaminopyrimidine nucleoside triphosphate => 2,5-Diamino-6-(5'-triphosphoryl-3',4'-trihydroxy-2'-oxopentyl)-amino-4-oxopyrimidine. Reaction R05048 (folE, UPTC3659_1212), as in step 3 of module M00988.
(4) 2,5-Diamino-6-(5'-triphosphoryl-3',4'-trihydroxy-2'-oxopentyl)-amino-4-oxopyrimidine => 7,8-Dihydroneopterin 3'-triphosphate. Reaction R04639 (folE, UPTC3659_1212), as in step 4 of module M00988.
(5) 7,8-Dihydroneopterin 3'-triphosphate => Dihydroneopterin phosphate. Reaction R04638. No gene is listed for this step.
(6) Dihydroneopterin phosphate => 7,8-Dihydroneopterin. Reaction R04621. No gene is listed for this step.
(7) 7,8-Dihydroneopterin => 6-(Hydroxymethyl)-7,8-dihydropterin. 7,8-Dihydroneopterin <=> Glycolaldehyde + 6-(Hydroxymethyl)-7,8-dihydropterin (R03504, EC 4.1.2.25). Catalysed by 7,8-dihydroneopterin aldolase/epimerase/oxygenase: folB (UPTC3659_0196).
(8) 6-(Hydroxymethyl)-7,8-dihydropterin => 6-Hydroxymethyl-7,8-dihydropterin diphosphate. ATP + 6-(Hydroxymethyl)-7,8-dihydropterin <=> AMP + 6-Hydroxymethyl-7,8-dihydropterin diphosphate (R03503, EC 2.7.6.3). Catalysed by 2-amino-4-hydroxy-6-hydroxymethyldihydropteridine diphosphokinase: folK (UPTC3659_0249).
(9) From the product of step 7: 6-(Hydroxymethyl)-7,8-dihydropterin => Dihydropteroate. 6-(Hydroxymethyl)-7,8-dihydropterin + 4-Aminobenzoate <=> Dihydropteroate + H2O (R03066, EC 2.5.1.15). Catalysed by dihydropteroate synthase: folP (UPTC3659_0771).
(10) From the product of step 8: 6-Hydroxymethyl-7,8-dihydropterin diphosphate => Dihydropteroate. 6-Hydroxymethyl-7,8-dihydropterin diphosphate + 4-Aminobenzoate <=> Diphosphate + Dihydropteroate (R03067, EC 2.5.1.15). Catalysed by dihydropteroate synthase: folP.
(11) Dihydropteroate => Dihydrofolate. ATP + Dihydropteroate + L-Glutamate <=> ADP + Orthophosphate + Dihydrofolate (R02237, EC 6.3.2.12, 6.3.2.17). Catalysed by dihydrofolate synthase / folylpolyglutamate synthase: folC (UPTC3659_1254).
(12) Dihydrofolate <=> Tetrahydrofolate. Reaction R00936 or R00939. No gene is listed for this step.

Further reactions:
- GTP => 2,5-Diamino-6-(5-phospho-D-ribosylamino)pyrimidin-4(3H)-one. GTP + 4 H2O <=> Formate + 2,5-Diamino-6-(5-phospho-D-ribosylamino)pyrimidin-4(3H)-one + 2 Orthophosphate (R00425, EC 3.5.4.25). Catalysed by GTP cyclohydrolase II: ribA (UPTC3659_1344); 3,4-dihydroxy 2-butanone 4-phosphate synthase / GTP cyclohydrolase II: ribAB (UPTC3659_0698).
- 7,8-Dihydroneopterin 3'-triphosphate => 6-Pyruvoyltetrahydropterin. 7,8-Dihydroneopterin 3'-triphosphate <=> 6-Pyruvoyltetrahydropterin + Triphosphate (R04286, EC 4.2.3.12). Catalysed by 6-pyruvoyltetrahydropterin/6-carboxytetrahydropterin synthase: queD.
- 7,8-Dihydroneopterin => 7,8-Dihydroxanthopterin. 7,8-Dihydroneopterin + Oxygen <=> 7,8-Dihydroxanthopterin + Formate + Glycolaldehyde (R11037, EC 1.13.11.81). Catalysed by 7,8-dihydroneopterin aldolase/epimerase/oxygenase: folB.
- 7,8-Dihydroneopterin <=> 7,8-Dihydromonapterin (R11073, EC 5.1.99.8). Catalysed by 7,8-dihydroneopterin aldolase/epimerase/oxygenase: folB.
- Tetrahydrofolate <=> THF-L-glutamate. ATP + Tetrahydrofolate + L-Glutamate <=> ADP + Orthophosphate + THF-L-glutamate (R00942, EC 6.3.2.17). Catalysed by dihydrofolate synthase / folylpolyglutamate synthase: folC.
- Molybdoenzyme molybdenum cofactor => Guanylyl molybdenum cofactor. Molybdoenzyme molybdenum cofactor + GTP <=> Guanylyl molybdenum cofactor + Diphosphate (R11581, EC 2.7.7.77). Catalysed by molybdenum cofactor guanylyltransferase: mobA (UPTC3659_1750).
- Chorismate => 4-Amino-4-deoxychorismate. Chorismate + L-Glutamine <=> 4-Amino-4-deoxychorismate + L-Glutamate (R01716, EC 2.6.1.85). Catalysed by para-aminobenzoate synthetase component II: pabA (UPTC3659_1198); para-aminobenzoate synthetase / 4-amino-4-deoxychorismate lyase: pabBC (UPTC3659_1197).
- 4-Amino-4-deoxychorismate => 4-Aminobenzoate. 4-Amino-4-deoxychorismate <=> 4-Aminobenzoate + Pyruvate (R05553, EC 4.1.3.38). Catalysed by para-aminobenzoate synthetase / 4-amino-4-deoxychorismate lyase: pabBC.
- THF-polyglutamate <=> THF-polyglutamate. ATP + THF-polyglutamate(n) + L-Glutamate <=> ADP + Orthophosphate + THF-polyglutamate(n+1) (R04241, EC 6.3.2.17). Catalysed by dihydrofolate synthase / folylpolyglutamate synthase: folC.

Compounds on the reference map, across all species:
GTP; Tetrahydrofolate; 5-Phospho-alpha-D-ribose 1-diphosphate; 4-Hydroxybenzoate; Chorismate; Glycolaldehyde; Dihydrobiopterin; Tetrahydrobiopterin; Dihydrofolate; Folate; 4-Aminobenzoate; Sepiapterin; Dihydropteroate; 5,6,7,8-Tetrahydromethanopterin; 6-(Hydroxymethyl)-7,8-dihydropterin; 2,5-Diamino-6-(5-phospho-D-ribosylamino)pyrimidin-4(3H)-one; Pyrimidodiazepine; 7,8-Dihydrobiopterin; THF-polyglutamate; 6-Pyruvoyltetrahydropterin; 6-Lactoyl-5,6,7,8-tetrahydropterin; 6-Hydroxymethyl-7,8-dihydropterin diphosphate; 7,8-Dihydroneopterin; 7,8-Dihydroneopterin 3'-triphosphate; Formamidopyrimidine nucleoside triphosphate; 2,5-Diaminopyrimidine nucleoside triphosphate; Molybdopterin; Dihydroneopterin phosphate; Neopterin; 7,8-Dihydromethanopterin; 2,5-Diamino-6-(5'-triphosphoryl-3',4'-trihydroxy-2'-oxopentyl)-amino-4-oxopyrimidine; Biopterin; THF-L-glutamate; 4-Amino-4-deoxychorismate; 4a-Hydroxytetrahydrobiopterin; 7-Cyano-7-carbaguanine; 7-Aminomethyl-7-carbaguanine; Molybdoenzyme molybdenum cofactor; Precursor Z; Tetrahydrosarcinapterin; Adenylated molybdopterin; Guanylyl molybdenum cofactor; 6-Carboxy-5,6,7,8-tetrahydropterin; 7-Carboxy-7-carbaguanine; L-threo-Tetrahydrobiopterin; 4-(beta-D-Ribofuranosyl)aniline 5'-phosphate; N-[(7,8-Dihydropterin-6-yl)methyl]-4-(beta-D-ribofuranosyl)aniline 5'-phosphate; 7,8-Dihydroneopterin 2'-phosphate; 7,8-Dihydroneopterin 2',3'-cyclic phosphate; 5,6,7,8-Tetrahydromonapterin; 7,8-Dihydromonapterin; 7,8-Dihydroxanthopterin; 7,8-Dihydromonapterin 3'-triphosphate; 4-(beta-D-Ribofuranosyl)phenol 5'-phosphate; (8S)-3',8-Cyclo-7,8-dihydroguanosine 5'-triphosphate; Cytidylyl molybdenum cofactor; Thio-molybdenum cofactor; 6-(1'-Hydroxy-2'-oxopropyl)-tetrahydropterin

Modules complete in this genome:
- Molybdenum cofactor biosynthesis, GTP => molybdenum cofactor (M00880)
- PreQ1 biosynthesis, GTP => 7-Aminomethyl-7-deazaguanine (M00988)

Related pathways:
- Purine metabolism; Phenylalanine, tyrosine and tryptophan biosynthesis; One carbon pool by folate; Methane metabolism
